# Nucleotide metabolism - Lachnospiraceae bacterium KM106-2
KEGG pathway lbx01232
Organism: Lachnospiraceae bacterium KM106-2 (Prokaryotes > Bacteria > Clostridia > unclassified Lachnospiraceae)
Derived from the reference map by orthology, which does not show that the pathway is active here.
Class: Pathway map

[Guanine ribonucleotide biosynthesis, IMP => GDP,GTP (module M00050, partly present)]
(1) IMP => Xanthosine 5'-phosphate. IMP + NAD+ + H2O <=> Xanthosine 5'-phosphate + NADH + H+ (R01130, EC 1.1.1.205). Catalysed by IMP dehydrogenase: lbkm_3980.
(2) Xanthosine 5'-phosphate => GMP. ATP + Xanthosine 5'-phosphate + Ammonia <=> AMP + Diphosphate + GMP (R01230, EC 6.3.5.2). Catalysed by GMP synthase (glutamine-hydrolysing): lbkm_3574. Alternatively: ATP + Xanthosine 5'-phosphate + L-Glutamine + H2O <=> AMP + Diphosphate + GMP + L-Glutamate (R01231, EC 6.3.5.2). Catalysed by GMP synthase (glutamine-hydrolysing): lbkm_3574.
(3) GMP <=> GDP. ATP + GMP <=> ADP + GDP (R00332, EC 2.7.4.8). Catalysed by guanylate kinase: lbkm_1728.
(4) GDP <=> GTP. Reaction R00330. No gene is listed for this step.

[Deoxyribonucleotide biosynthesis, ADP/GDP/CDP/UDP => dATP/dGTP/dCTP/dUTP (module M00053, partly present)]
(1) ADP => dADP. dADP + Thioredoxin disulfide + H2O <=> Thioredoxin + ADP (R02017, EC 1.17.4.1). Catalysed by ribonucleoside-diphosphate reductase alpha chain: lbkm_0540; ribonucleoside-diphosphate reductase beta chain: lbkm_0541.
(2) dADP <=> dATP. Reaction R01137. No gene is listed for this step.
(3) New starting compound: GDP => dGDP. dGDP + Thioredoxin disulfide + H2O <=> GDP + Thioredoxin (R02019, EC 1.17.4.1). Catalysed by ribonucleoside-diphosphate reductase alpha chain: lbkm_0540; ribonucleoside-diphosphate reductase beta chain: lbkm_0541.
(4) dGDP <=> dGTP. Reaction R01857. No gene is listed for this step.
(5) New starting compound: CDP => dCDP. dCDP + Thioredoxin disulfide + H2O <=> Thioredoxin + CDP (R02024, EC 1.17.4.1). Catalysed by ribonucleoside-diphosphate reductase alpha chain: lbkm_0540; ribonucleoside-diphosphate reductase beta chain: lbkm_0541.
(6) dCDP <=> dCTP. Reaction R02326. No gene is listed for this step.
(7) New starting compound: UDP <=> dUDP. dUDP + Thioredoxin disulfide + H2O <=> Thioredoxin + UDP (R02018, EC 1.17.4.1). Catalysed by ribonucleoside-diphosphate reductase alpha chain: lbkm_0540; ribonucleoside-diphosphate reductase beta chain: lbkm_0541.
(8) dUDP <=> dUTP. Reaction R02331. No gene is listed for this step.

[Adenine ribonucleotide biosynthesis, IMP => ADP,ATP (module M00049, partly present)]
(1) IMP => N6-(1,2-Dicarboxyethyl)-AMP. GTP + IMP + L-Aspartate <=> GDP + Orthophosphate + N6-(1,2-Dicarboxyethyl)-AMP (R01135, EC 6.3.4.4). Catalysed by adenylosuccinate synthase: lbkm_4236.
(2) N6-(1,2-Dicarboxyethyl)-AMP => AMP. N6-(1,2-Dicarboxyethyl)-AMP <=> Fumarate + AMP (R01083, EC 4.3.2.2). Catalysed by adenylosuccinate lyase: lbkm_4219.
(3) AMP <=> ADP. ATP + AMP <=> 2 ADP (R00127, EC 2.7.4.3). Catalysed by adenylate kinase: lbkm_3139.
(4) ADP <=> ATP. Reaction R00331. No gene is listed for this step.

[Pyrimidine ribonucleotide biosynthesis, UMP => UDP/UTP,CDP/CTP (module M00052, partly present)]
(1) UMP <=> UDP. ATP + UMP <=> ADP + UDP (R00158, EC 2.7.4.22). Catalysed by uridylate kinase: lbkm_1615.
(2) UDP <=> UTP. Reaction R00156. No gene is listed for this step.
(3) UTP => CTP. ATP + UTP + Ammonia <=> ADP + Orthophosphate + CTP (R00571, EC 6.3.4.2). Catalysed by CTP synthase: lbkm_3712. Alternatively: ATP + UTP + L-Glutamine + H2O <=> ADP + Orthophosphate + CTP + L-Glutamate (R00573, EC 6.3.4.2). Catalysed by CTP synthase: lbkm_3712.
(4) CTP <=> CDP. Reaction R00570. No gene is listed for this step.

[Pyrimidine deoxyribonucleotide biosynthesis, UDP => dTTP (module M00938, partly present)]
(1) UDP <=> dUDP. Reaction R02018 (lbkm_0540, lbkm_0541), as in step 7 of module M00053.
(2) dUDP <=> dUTP. Reaction R02331. No gene is listed for this step.
(3) dUTP => dUMP. dUTP + H2O <=> dUMP + Diphosphate (R02100, EC 3.6.1.23). Catalysed by dUTP diphosphatase: lbkm_4131.
(4) dUMP => dTMP. dUMP + 5,10-Methylenetetrahydrofolate <=> Dihydrofolate + dTMP (R02101, EC 2.1.1.45). Catalysed by thymidylate synthase: lbkm_0112.
(5) dTMP => dTDP. Reaction R02094. No gene is listed for this step.
(6) dTDP <=> dTTP. Reaction R02093. No gene is listed for this step.

[Further reactions]
* Adenosine => Inosine. Adenosine + H2O <=> Inosine + Ammonia (R01560, EC 3.5.4.4). Catalysed by purine-nucleoside/S-methyl-5'-thioadenosine phosphorylase / adenosine deaminase: lbkm_0894.
* Inosine <=> Hypoxanthine. Inosine + Orthophosphate <=> Hypoxanthine + alpha-D-Ribose 1-phosphate (R01863, EC 2.4.2.1). Catalysed by purine-nucleoside phosphorylase: lbkm_0758; purine-nucleoside phosphorylase: lbkm_3785; purine-nucleoside/S-methyl-5'-thioadenosine phosphorylase / adenosine deaminase: lbkm_0894.
* Guanosine <=> Guanine. Guanosine + Orthophosphate <=> Guanine + alpha-D-Ribose 1-phosphate (R02147, EC 2.4.2.1). Catalysed by purine-nucleoside phosphorylase: lbkm_0758; purine-nucleoside phosphorylase: lbkm_3785; purine-nucleoside/S-methyl-5'-thioadenosine phosphorylase / adenosine deaminase: lbkm_0894.
* Adenine <=> AMP. AMP + Diphosphate <=> Adenine + 5-Phospho-alpha-D-ribose 1-diphosphate (R00190, EC 2.4.2.7). Catalysed by adenine phosphoribosyltransferase: lbkm_4144.
* Adenine => Hypoxanthine. Adenine + H2O <=> Hypoxanthine + Ammonia (R01244, EC 3.5.4.2). Catalysed by adenine deaminase: lbkm_2329.
* Hypoxanthine => IMP. IMP + Diphosphate <=> Hypoxanthine + 5-Phospho-alpha-D-ribose 1-diphosphate (R01132, EC 2.4.2.8). Catalysed by hypoxanthine phosphoribosyltransferase: lbkm_3517.
* dGTP => Deoxyguanosine. dGTP + H2O <=> Deoxyguanosine + Triphosphate (R01856, EC 3.1.5.1). Catalysed by dGTPase: lbkm_1685.
* dGMP => Deoxyguanosine. dGMP + H2O <=> Deoxyguanosine + Orthophosphate (R01968, EC 3.1.3.89). Catalysed by 5'-deoxynucleotidase: lbkm_3573.
* Deoxyguanosine <=> Guanine. Deoxyguanosine + Orthophosphate <=> Guanine + 2-Deoxy-D-ribose 1-phosphate (R01969, EC 2.4.2.1). Catalysed by purine-nucleoside phosphorylase: lbkm_0758; purine-nucleoside phosphorylase: lbkm_3785.
* Guanine => GMP. GMP + Diphosphate <=> Guanine + 5-Phospho-alpha-D-ribose 1-diphosphate (R01229, EC 2.4.2.8). Catalysed by hypoxanthine phosphoribosyltransferase: lbkm_3517.
* dGMP <=> dGDP. ATP + dGMP <=> ADP + dGDP (R02090, EC 2.7.4.8). Catalysed by guanylate kinase: lbkm_1728.
* Uracil => UMP. UMP + Diphosphate <=> Uracil + 5-Phospho-alpha-D-ribose 1-diphosphate (R00966, EC 2.4.2.9). Catalysed by uracil phosphoribosyltransferase: lbkm_4175.
* Uridine => UMP. ATP + Uridine <=> ADP + UMP (R00964, EC 2.7.1.48). Catalysed by uridine kinase: lbkm_3878, lbkm_4067.
* Uridine => UMP. GTP + Uridine <=> GDP + UMP (R00968, EC 2.7.1.48). Catalysed by uridine kinase: lbkm_3878, lbkm_4067.
* Uridine <=> Uracil. Uridine + Orthophosphate <=> Uracil + alpha-D-Ribose 1-phosphate (R01876, EC 2.4.2.2, 2.4.2.3). Catalysed by pyrimidine-nucleoside phosphorylase: lbkm_2503, lbkm_3781; uridine phosphorylase: lbkm_3744.
* Cytidine => CMP. ATP + Cytidine <=> ADP + CMP (R00513, EC 2.7.1.48). Catalysed by uridine kinase: lbkm_3878, lbkm_4067.
* CMP <=> CDP. ATP + CMP <=> ADP + CDP (R00512, EC 2.7.4.25). Catalysed by CMP/dCMP kinase: lbkm_0781.
* Cytidine => CMP. GTP + Cytidine <=> GDP + CMP (R00517, EC 2.7.1.48). Catalysed by uridine kinase: lbkm_3878, lbkm_4067.
* Cytidine => Uridine. Cytidine + H2O <=> Uridine + Ammonia (R01878, EC 3.5.4.5). Catalysed by cytidine deaminase: lbkm_2504, lbkm_3777.
* Cytidine <=> Cytosine. Cytidine + Orthophosphate <=> Cytosine + alpha-D-Ribose 1-phosphate (R02296, EC 2.4.2.2). Catalysed by pyrimidine-nucleoside phosphorylase: lbkm_2503, lbkm_3781.
* dCMP => dUMP. dCMP + H2O <=> dUMP + Ammonia (R01663, EC 3.5.4.12). Catalysed by dCMP deaminase: lbkm_3982.
* dUMP => Deoxyuridine. dUMP + H2O <=> Deoxyuridine + Orthophosphate (R02102, EC 3.1.3.89). Catalysed by 5'-deoxynucleotidase: lbkm_3573.
* Deoxyuridine => dUMP. ATP + Deoxyuridine <=> ADP + dUMP (R02099, EC 2.7.1.21). Catalysed by thymidine kinase: lbkm_1129.
* dCMP => Deoxycytidine. dCMP + H2O <=> Deoxycytidine + Orthophosphate (R01664, EC 3.1.3.89). Catalysed by 5'-deoxynucleotidase: lbkm_3573.
* dCMP <=> dCDP. ATP + dCMP <=> ADP + dCDP (R01665, EC 2.7.4.25). Catalysed by CMP/dCMP kinase: lbkm_0781.
* Deoxycytidine => Deoxyuridine. Deoxycytidine + H2O <=> Deoxyuridine + Ammonia (R02485, EC 3.5.4.5). Catalysed by cytidine deaminase: lbkm_2504, lbkm_3777.
* dTMP => Thymidine. dTMP + H2O <=> Thymidine + Orthophosphate (R01569, EC 3.1.3.89). Catalysed by 5'-deoxynucleotidase: lbkm_3573.
* Thymidine => dTMP. ATP + Thymidine <=> ADP + dTMP (R01567, EC 2.7.1.21). Catalysed by thymidine kinase: lbkm_1129.
* Thymidine <=> Thymine. Thymidine + Orthophosphate <=> Thymine + 2-Deoxy-D-ribose 1-phosphate (R01570, EC 2.4.2.2). Catalysed by pyrimidine-nucleoside phosphorylase: lbkm_2503, lbkm_3781.
* dTTP => dTMP. dTTP + H2O <=> dTMP + Diphosphate (R11323, EC 3.6.1.9, 3.6.1.-). Catalysed by nucleoside triphosphate diphosphatase: lbkm_3508; nucleoside triphosphate pyrophosphatase: lbkm_2020.
* Adenosine <=> Adenine. Adenosine + Orthophosphate <=> Adenine + alpha-D-Ribose 1-phosphate (R01561, EC 2.4.2.1). Catalysed by purine-nucleoside phosphorylase: lbkm_0758; purine-nucleoside phosphorylase: lbkm_3785; purine-nucleoside/S-methyl-5'-thioadenosine phosphorylase / adenosine deaminase: lbkm_0894.
* Xanthine => Xanthosine 5'-phosphate. Xanthosine 5'-phosphate + Diphosphate <=> Xanthine + 5-Phospho-alpha-D-ribose 1-diphosphate (R02142, EC 2.4.2.8). Catalysed by hypoxanthine phosphoribosyltransferase: lbkm_3517.
* Xanthosine <=> Xanthine. Xanthosine + Orthophosphate <=> Xanthine + alpha-D-Ribose 1-phosphate (R02297, EC 2.4.2.1). Catalysed by purine-nucleoside phosphorylase: lbkm_0758; purine-nucleoside phosphorylase: lbkm_3785.
* ATP => AMP. ATP + H2O <=> AMP + Diphosphate (R00087, EC 3.6.1.9). Catalysed by nucleoside triphosphate diphosphatase: lbkm_3508.
* ATP => dATP. ATP + Formate <=> dATP + CO2 + H2O (R11634, EC 1.1.98.6). Catalysed by ribonucleoside-triphosphate reductase (formate): lbkm_0111, lbkm_1420, lbkm_4129.
* GTP => GMP. GTP + H2O <=> GMP + Diphosphate (R00426, EC 3.6.1.9). Catalysed by nucleoside triphosphate diphosphatase: lbkm_3508.
* GTP => dGTP. GTP + Formate <=> dGTP + CO2 + H2O (R11633, EC 1.1.98.6). Catalysed by ribonucleoside-triphosphate reductase (formate): lbkm_0111, lbkm_1420, lbkm_4129.
* UTP => UMP. UTP + H2O <=> UMP + Diphosphate (R00662, EC 3.6.1.9, 3.6.1.-). Catalysed by nucleoside triphosphate diphosphatase: lbkm_3508; nucleoside triphosphate pyrophosphatase: lbkm_2020.
* UTP => dUTP. UTP + Formate <=> dUTP + CO2 + H2O (R11635, EC 1.1.98.6). Catalysed by ribonucleoside-triphosphate reductase (formate): lbkm_0111, lbkm_1420, lbkm_4129.
* CTP => CMP. CTP + H2O <=> CMP + Diphosphate (R00515, EC 3.6.1.9, 3.6.1.-). Catalysed by nucleoside triphosphate diphosphatase: lbkm_3508; nucleoside triphosphate pyrophosphatase: lbkm_2020.
* CTP => dCTP. CTP + Formate <=> dCTP + CO2 + H2O (R11636, EC 1.1.98.6). Catalysed by ribonucleoside-triphosphate reductase (formate): lbkm_0111, lbkm_1420, lbkm_4129.
* XTP => Xanthosine 5'-phosphate. XTP + H2O <=> Xanthosine 5'-phosphate + Diphosphate (R02720, EC 3.6.1.66). Catalysed by XTP/dITP diphosphohydrolase: lbkm_3046.
* dITP => 2'-Deoxyinosine 5'-phosphate. dITP + H2O <=> 2'-Deoxyinosine 5'-phosphate + Diphosphate (R03531, EC 3.6.1.66). Catalysed by XTP/dITP diphosphohydrolase: lbkm_3046.
* 2'-Deoxyinosine 5'-phosphate => Deoxyinosine. 2'-Deoxyinosine 5'-phosphate + H2O <=> Deoxyinosine + Orthophosphate (R12958, EC 3.1.3.89). Catalysed by 5'-deoxynucleotidase: lbkm_3573.
* Deoxyinosine <=> Hypoxanthine. Deoxyinosine + Orthophosphate <=> Hypoxanthine + 2-Deoxy-D-ribose 1-phosphate (R02748, EC 2.4.2.1). Catalysed by purine-nucleoside phosphorylase: lbkm_0758; purine-nucleoside phosphorylase: lbkm_3785.
* dAMP <=> dADP. ATP + dAMP <=> ADP + dADP (R01547, EC 2.7.4.3). Catalysed by adenylate kinase: lbkm_3139.
* dAMP => Deoxyadenosine. dAMP + H2O <=> Deoxyadenosine + Orthophosphate (R02088, EC 3.1.3.89). Catalysed by 5'-deoxynucleotidase: lbkm_3573.
* Deoxyadenosine <=> Adenine. Deoxyadenosine + Orthophosphate <=> Adenine + 2-Deoxy-D-ribose 1-phosphate (R02557, EC 2.4.2.1). Catalysed by purine-nucleoside phosphorylase: lbkm_0758; purine-nucleoside phosphorylase: lbkm_3785.
